Azorhizobium_SEED_model (AzizBenA/iABA974_SoF1_GEM): Fatty acid biosynthesis
Organism: an organism or community that the file does not name
27 reactions and 30 genes.
The model file names no subsystems; reactions are grouped by the subsystem or pathway that their identifiers have in BiGG, VMH, KEGG or MetaCyc, so a group may be only a fragment of its pathway.

1. Dodecanoyl acyl carrier protein malonyl CoA C acyltransferasedecarboxylating oxoacyl and enoyl reducing (rxn05324_c0), EC 1.3.1.9, 2.3.1.86
   NADH + 2 H+ + (2E)-Dodecenoyl-[acp] => NAD + Dodecanoyl-ACP  (cytosol_0)
   Genes: fig|6666666.1103130.peg.3657 or fig|6666666.1103130.peg.3526 or fig|6666666.1103130.peg.500

2. dodecanoyl acyl carrier protein malonyl acyl carrier protein C acyltransferase decarboxylating (rxn05345_c0), EC 2.3.1.179, 2.3.1.180, 2.3.1.41
   Dodecanoyl-ACP + Malonyl-acyl-carrierprotein- => CO2 + 3-oxotetradecanoyl-acp + ACP  (cytosol_0)
   Genes: ((fig|6666666.1103130.peg.1014 or fig|6666666.1103130.peg.2000) and fig|6666666.1103130.peg.3064) or fig|6666666.1103130.peg.501 or fig|6666666.1103130.peg.3755

3. 3R 3 Hydroxytetradecanoyl acyl carrier protein NADP plus oxidoreductase (rxn05342_c0), EC 1.1.1.100, 2.3.1.85, 2.3.1.86
   NADP + HMA <=> NADPH + 3-oxotetradecanoyl-acp  (cytosol_0)
   Genes: fig|6666666.1103130.peg.2409

4. Acyl carrier protein acetyltransferase (rxn05458_c0)
   CoA + H+ + hexadecanoyl-acp <=> Palmitoyl-CoA + ACP  (cytosol_0)
   Genes: fig|6666666.1103130.peg.1018

5. Malonyl CoA acyl carrier protein S malonyltransferase (rxn05465_c0), EC 2.3.1.39, 2.3.1.85, 2.3.1.86
   H+ + Malonyl-CoA + ACP <=> CoA + Malonyl-acyl-carrierprotein-  (cytosol_0)
   Genes: fig|6666666.1103130.peg.1018

6. butyryl acyl carrier protein malonyl acyl carrier protein C acyltransferase decarboxylating (rxn05346_c0), EC 2.3.1.179, 2.3.1.180, 2.3.1.41
   Butyryl-ACP + Malonyl-acyl-carrierprotein- => CO2 + 3-Oxohexanoyl-[acp] + ACP  (cytosol_0)
   Genes: (fig|6666666.1103130.peg.3064 and (fig|6666666.1103130.peg.2000 or fig|6666666.1103130.peg.1014)) or fig|6666666.1103130.peg.501 or fig|6666666.1103130.peg.3755

7. (3R)-3-Hydroxyhexanoyl-[acyl-carrier-protein]:NADP+ oxidoreductase (rxn05337_c0), EC 1.1.1.100, 2.3.1.85, 2.3.1.86
   NADP + D-3-Hydroxyhexanoyl-[acp] <=> NADPH + 3-Oxohexanoyl-[acp]  (cytosol_0)
   Genes: fig|6666666.1103130.peg.2409

8. acetyl-CoA:[acyl-carrier-protein] S-acetyltransferase (rxn05349_c0), EC 2.3.1.179, 2.3.1.180, 2.3.1.38
   Acetyl-CoA + ACP <=> CoA + Acetyl-ACP  (cytosol_0)
   Genes: fig|6666666.1103130.peg.3064 and (fig|6666666.1103130.peg.1014 or fig|6666666.1103130.peg.2000)

9. Acyl acyl carrier protein malonyl acyl carrier protein C acyltransferase decarboxylating (rxn05347_c0), EC 2.3.1.179, 2.3.1.180, 2.3.1.41
   Malonyl-acyl-carrierprotein- + Acetyl-ACP => CO2 + Acetoacetyl-ACP + ACP  (cytosol_0)
   Genes: ((fig|6666666.1103130.peg.2000 or fig|6666666.1103130.peg.1014) and fig|6666666.1103130.peg.3064) or fig|6666666.1103130.peg.501 or fig|6666666.1103130.peg.3755

10. (3R)-3-Hydroxybutanoyl-[acyl-carrier protein]:NADP+ oxidoreductase (rxn05339_c0), EC 1.1.1.100, 2.3.1.85, 2.3.1.86
   NADP + (R)-3-Hydroxybutanoyl-[acyl-carrier protein] <=> NADPH + Acetoacetyl-ACP  (cytosol_0)
   Genes: fig|6666666.1103130.peg.2409

11. hexanoyl acyl carrier protein malonyl acyl carrier protein C acyltransferase decarboxylating (rxn05350_c0), EC 2.3.1.179, 2.3.1.180, 2.3.1.41
   H+ + Hexanoyl-ACP + Malonyl-acyl-carrierprotein- => CO2 + 3-oxooctanoyl-acp + ACP  (cytosol_0)
   Genes: ((fig|6666666.1103130.peg.2000 or fig|6666666.1103130.peg.1014) and fig|6666666.1103130.peg.3064) or fig|6666666.1103130.peg.501 or fig|6666666.1103130.peg.3755

12. (3R)-3-Hydroxyoctanoyl-[acyl-carrier-protein]:NADP+ oxidoreductase (rxn05341_c0), EC 1.1.1.100, 2.3.1.85, 2.3.1.86
   NADP + (R)-3-Hydroxyoctanoyl-[acyl-carrier protein] <=> NADPH + H+ + 3-oxooctanoyl-acp  (cytosol_0)
   Genes: fig|6666666.1103130.peg.2409

13. Decanoyl acyl carrier protein malonyl acyl carrier protein C acyltransferase decarboxylating (rxn05348_c0), EC 2.3.1.179, 2.3.1.180, 2.3.1.41
   Decanoyl-ACP + Malonyl-acyl-carrierprotein- => CO2 + 3-oxododecanoyl-acp + ACP  (cytosol_0)
   Genes: ((fig|6666666.1103130.peg.1014 or fig|6666666.1103130.peg.2000) and fig|6666666.1103130.peg.3064) or fig|6666666.1103130.peg.501 or fig|6666666.1103130.peg.3755

14. (3R)-3-Hydroxydodecanoyl-[acyl-carrier-protein]:NADP+ oxidoreductase (rxn05340_c0), EC 1.1.1.100, 2.3.1.85, 2.3.1.86
   NADP + D-3-Hydroxydodecanoyl-[acp] <=> NADPH + 3-oxododecanoyl-acp  (cytosol_0)
   Genes: fig|6666666.1103130.peg.2409

15. Tetradecanoyl acyl carrier protein malonyl acyl carrier protein C acyltransferase decarboxylating (rxn05344_c0), EC 2.3.1.179, 2.3.1.180, 2.3.1.41
   Myristoyl-ACP + Malonyl-acyl-carrierprotein- => CO2 + 3-oxohexadecanoyl-acp + ACP  (cytosol_0)
   Genes: ((fig|6666666.1103130.peg.1014 or fig|6666666.1103130.peg.2000) and fig|6666666.1103130.peg.3064) or fig|6666666.1103130.peg.501 or fig|6666666.1103130.peg.3755

16. (3R)-3-Hydroxypalmitoyl-[acyl-carrier-protein]:NADP+ oxidoreductase (rxn05336_c0), EC 1.1.1.100, 2.3.1.85, 2.3.1.86
   NADP + R-3-hydroxypalmitoyl-acyl-carrierprotein- <=> NADPH + 3-oxohexadecanoyl-acp  (cytosol_0)
   Genes: fig|6666666.1103130.peg.2409

17. Octanoyl acyl carrier protein malonyl acyl carrier protein C acyltransferase decarboxylating (rxn05343_c0), EC 2.3.1.179, 2.3.1.180, 2.3.1.41
   Octanoyl-ACP + Malonyl-acyl-carrierprotein- => CO2 + 3-oxodecanoyl-acp + ACP  (cytosol_0)
   Genes: (fig|6666666.1103130.peg.3064 and (fig|6666666.1103130.peg.2000 or fig|6666666.1103130.peg.1014)) or fig|6666666.1103130.peg.501 or fig|6666666.1103130.peg.3755

18. (3R)-3-Hydroxydecanoyl-[acyl-carrier-protein]:NADP+ oxidoreductase (rxn05338_c0), EC 1.1.1.100, 2.3.1.85, 2.3.1.86
   NADP + (R)-3-Hydroxydecanoyl-[acyl-carrier protein] <=> NADPH + H+ + 3-oxodecanoyl-acp  (cytosol_0)
   Genes: fig|6666666.1103130.peg.2409

19. Decanoyl acyl carrier protein malonyl CoA C acyltransferasedecarboxylating oxoacyl and enoyl reducing (rxn05327_c0), EC 1.3.1.9, 2.3.1.86
   NADH + 2 H+ + (2E)-Decenoyl-[acp] => NAD + Decanoyl-ACP  (cytosol_0)
   Genes: fig|6666666.1103130.peg.3657 or fig|6666666.1103130.peg.500 or fig|6666666.1103130.peg.3526

20. Butyryl acyl carrier protein malonyl CoA C acyltransferasedecarboxylating oxoacyl and enoyl reducing (rxn05322_c0), EC 1.3.1.9, 2.3.1.86
   NADH + 2 H+ + But-2-enoyl-[acyl-carrier protein] => NAD + Butyryl-ACP  (cytosol_0)
   Genes: fig|6666666.1103130.peg.3657 or fig|6666666.1103130.peg.3526 or fig|6666666.1103130.peg.500

21. rxn07579 (rxn07579_c0), EC 1.3.1.-, 1.3.1.9
   NADH + H+ + (2E)-Octadecenoyl-[acp] <=> NAD + Stearoyl-[acyl-carrier protein]  (cytosol_0)
   Genes: fig|6666666.1103130.peg.3657 or fig|6666666.1103130.peg.500 or fig|6666666.1103130.peg.3526

22. Octanoyl acyl carrier protein malonyl CoA C acyltransferasedecarboxylating oxoacyl and enoyl reducing (rxn05325_c0), EC 1.3.1.9, 2.3.1.86
   NADH + H+ + (2E)-Octenoyl-[acp] => NAD + Octanoyl-ACP  (cytosol_0)
   Genes: fig|6666666.1103130.peg.500 or fig|6666666.1103130.peg.3526 or fig|6666666.1103130.peg.3657

23. Palmitate:CoA ligase (AMP-forming) (rxn00947_c0), EC 6.2.1.3
   ATP + CoA + Palmitate => PPi + AMP + H+ + Palmitoyl-CoA  (cytosol_0)
   Genes: fig|6666666.1103130.peg.2203 or fig|6666666.1103130.peg.4288 or fig|6666666.1103130.peg.1643 or fig|6666666.1103130.peg.445 or fig|6666666.1103130.peg.1460 or fig|6666666.1103130.peg.1458 or fig|6666666.1103130.peg.4320 or fig|6666666.1103130.peg.4328 or fig|6666666.1103130.peg.3653 or fig|6666666.1103130.peg.4287 or fig|6666666.1103130.peg.963 or fig|6666666.1103130.peg.3492 or fig|6666666.1103130.peg.2392 or fig|6666666.1103130.peg.4055 or fig|6666666.1103130.peg.2790 or fig|6666666.1103130.peg.1600 or fig|6666666.1103130.peg.3601 or fig|6666666.1103130.peg.1664 or fig|6666666.1103130.peg.4262

24. Acetyl-CoA:carbon-dioxide ligase (ADP-forming) (rxn00533_c0), EC 6.4.1.2
   ATP + Acetyl-CoA + H2CO3 <=> ADP + Phosphate + H+ + Malonyl-CoA  (cytosol_0)
   Genes: fig|6666666.1103130.peg.3771 or fig|6666666.1103130.peg.3771

25. Hexadecanoyl acyl carrier protein malonyl CoA C acyltransferasedecarboxylating oxoacyl and enoyl reducing (rxn05328_c0), EC 1.3.1.9, 2.3.1.86
   NADH + H+ + (2E)-Hexadecenoyl-[acp] => NAD + hexadecanoyl-acp  (cytosol_0)
   Genes: fig|6666666.1103130.peg.3657 or fig|6666666.1103130.peg.500 or fig|6666666.1103130.peg.3526

26. Tetradecanoyl acyl carrier protein malonyl CoA C acyltransferasedecarboxylating oxoacyl and enoyl reducing (rxn05323_c0), EC 1.3.1.9, 2.3.1.86
   NADH + 2 H+ + (2E)-Tetradecenoyl-[acp] => NAD + Myristoyl-ACP  (cytosol_0)
   Genes: fig|6666666.1103130.peg.3657 or fig|6666666.1103130.peg.3526 or fig|6666666.1103130.peg.500

27. Hexanoyl acyl carrier protein malonyl CoA C acyltransferasedecarboxylating oxoacyl and enoyl reducing (rxn05326_c0), EC 1.3.1.9, 2.3.1.86
   NADH + H+ + (2E)-Hexenoyl-[acp] => NAD + Hexanoyl-ACP  (cytosol_0)
   Genes: fig|6666666.1103130.peg.3657 or fig|6666666.1103130.peg.500 or fig|6666666.1103130.peg.3526

Genes: fig|6666666.1103130.peg.3064, fig|6666666.1103130.peg.2000, fig|6666666.1103130.peg.1014, fig|6666666.1103130.peg.501, fig|6666666.1103130.peg.3755, fig|6666666.1103130.peg.3657, fig|6666666.1103130.peg.3526, fig|6666666.1103130.peg.500, fig|6666666.1103130.peg.1018, fig|6666666.1103130.peg.2409, fig|6666666.1103130.peg.2203, fig|6666666.1103130.peg.4288, fig|6666666.1103130.peg.1643, fig|6666666.1103130.peg.445, fig|6666666.1103130.peg.1460, fig|6666666.1103130.peg.1458, fig|6666666.1103130.peg.4320, fig|6666666.1103130.peg.4328, fig|6666666.1103130.peg.3653, fig|6666666.1103130.peg.4287, fig|6666666.1103130.peg.963, fig|6666666.1103130.peg.3492, fig|6666666.1103130.peg.2392, fig|6666666.1103130.peg.4055, fig|6666666.1103130.peg.2790, fig|6666666.1103130.peg.1600, fig|6666666.1103130.peg.3601, fig|6666666.1103130.peg.1664, fig|6666666.1103130.peg.4262, fig|6666666.1103130.peg.3771